One subsystem of 133 (SBRG/bigg_models), a genome-scale metabolic model of an organism or community that the file does not name: 18 reactions and 3 genes.

reaction | equation | compartment | EC | gene rule | PMID
Deoxyribose transport via diffusion extracellular to periplasm | 2-Deoxy-D-ribose [extracellular] ⇌ 2-Deoxy-D-ribose [periplasm] | several | - | ECH74115_0286 or ECH74115_3353 | -
3 Phospho D glycerate transport via diffusion extracellular to periplasm | 3-Phospho-D-glycerate [extracellular] ⇌ 3-Phospho-D-glycerate [periplasm] | several | - | ECH74115_0286 or ECH74115_3353 | -
Salmochelin SX via diffusion extracellular to periplasm | Salmochelin-SX [extracellular] ⇌ Salmochelin-SX [periplasm] | several | - | ECH74115_0286 or ECH74115_3353 | -
Citrate transport via diffusion extracellular to periplasm | Isocitrate [extracellular] ⇌ Isocitrate [periplasm] | several | - | ECH74115_0286 or ECH74115_3353 | -
L cystine transport via diffusion extracellular to periplasm | L-Cystine [extracellular] ⇌ L-Cystine [periplasm] | several | - | ECH74115_0286 or ECH74115_3353 | -
Oxaloacetate transport via diffusion extracellular to periplasm | Oxaloacetate [extracellular] ⇌ Oxaloacetate [periplasm] | several | 5.3.2.2 | ECH74115_0286 or ECH74115_3353 | -
Tetrathionate transport via diffusion extracellular to periplasm | Tetrathionate [extracellular] ⇌ Tetrathionate [periplasm] | several | - | ECH74115_0286 or ECH74115_3353 | -
D Tagatose transport via diffusion extracellular to periplasm | D-Tagatose [extracellular] ⇌ D-Tagatose [periplasm] | several | - | ECH74115_0286 or ECH74115_3353 | -
Cisaconitat transport via diffusion extracellular to periplasm | cis-Aconitate [extracellular] ⇌ cis-Aconitate [periplasm] | several | - | ECH74115_0286 or ECH74115_3353 | -
Aminoimidazole riboside transport via diffusion extracellular to periplasm | Aminoimidazole-riboside [extracellular] ⇌ Aminoimidazole-riboside [periplasm] | several | - | ECH74115_0286 or ECH74115_3353 | -
AEP transport via diffusion extracellular to periplasm | 2-Aminoethylphosphonate [extracellular] ⇌ 2-Aminoethylphosphonate [periplasm] | several | - | ECH74115_0286 or ECH74115_3353 | -
D Glycerate 2 phosphate transport via diffusion extracellular to periplasm | D-Glycerate-2-phosphate [extracellular] ⇌ D-Glycerate-2-phosphate [periplasm] | several | - | ECH74115_0286 or ECH74115_3353 | -
Formamide transport via diffusion extracellular to periplasm | Formamide [extracellular] ⇌ Formamide [periplasm] | several | - | ECH74115_0286 or ECH74115_3353 | -
Cellobiose transport transport via diffusion extracellular to periplasm | cellobiose [extracellular] ⇌ Cellobiose [periplasm] | several | - | ECH74115_0286 or ECH74115_1090 or ECH74115_3353 | -
Raffinose transport transport via diffusion extracellular to periplasm | Raffinose [extracellular] ⇌ Raffinose [periplasm] | several | - | ECH74115_0286 or ECH74115_1090 or ECH74115_3353 | -
3 hydroxyphenylacetic acid transport via diffusion extracellular to periplasm | 3 Hydroxyphenylacetic acid [extracellular] ⇌ 3 Hydroxyphenylacetic acid [periplasm] | several | - | ECH74115_0286 or ECH74115_1090 or ECH74115_3353 | -
D Galactosamine transport transport via diffusion extracellular to periplasm | D Galactosamine [extracellular] ⇌ D Galactosamine [periplasm] | several | - | ECH74115_0286 or ECH74115_1090 or ECH74115_3353 | -
Salicin transport transport via diffusion extracellular to periplasm | Salicin [extracellular] ⇌ Salicin [periplasm] | several | - | ECH74115_0286 or ECH74115_1090 or ECH74115_3353 | -

Subsystem: Transport Outer Membrane Porin